Fatty Acid Degradation in [Eubacterium] sp. CAG:581 (metagenomic species pangenome msp_0529)
Subsystem of Gut microbiome atlas model msp_0529, a genome-scale metabolic model of [Eubacterium] sp. CAG:581 (metagenomic species pangenome msp_0529). It holds 10 reactions.
The model file names no subsystems; reactions are grouped by the subsystem or pathway that their identifiers have in BiGG, VMH, KEGG or MetaCyc, so a group may be only a fragment of its pathway.

1. Palmitoyl-CoA:oxygen 2-oxidoreductase (rxn00946), EC 1.3.3.6, 1.3.99.3, 1.3.99.13, 1.3.99.-
   FADH2 + (2E)-Hexadecenoyl-CoA -> FAD + Palmitoyl-CoA  (cytosol)

2. (S)-3-Hydroxybutanoyl-CoA hydro-lyase (rxn02167), EC 4.2.1.17
   (S)-3-Hydroxybutyryl-CoA <-> H2O + Crotonyl-CoA  (cytosol)

3. Butanoyl-CoA:oxygen 2-oxidoreductase (rxn00872), EC 1.3.3.6, 1.3.99.2, 1.3.99.3, 1.3.99.-
   Crotonyl-CoA + FADH2 -> FAD + Butyryl-CoA  (cytosol)

4. Octanoyl-CoA:oxygen 2-oxidoreductase (rxn02679), EC 1.3.3.6, 1.3.99.3, 1.3.99.13, 1.3.99.-
   FADH2 + (2E)-Octenoyl-CoA -> FAD + Octanoyl-CoA  (cytosol)

5. Lauroyl-CoA:(acceptor) 2,3-oxidoreductase (rxn02720), EC 1.3.3.6, 1.3.99.3, 1.3.99.13, 1.3.99.-
   FADH2 + (2E)-Dodecenoyl-CoA -> FAD + Lauroyl-CoA  (cytosol)

6. Tetradecanoyl-CoA:(acceptor) 2,3-oxidoreductase (rxn02803), EC 1.3.3.6, 1.3.99.3, 1.3.99.13, 1.3.99.-
   FADH2 + (2E)-Tetradecenoyl-CoA -> FAD + Myristoyl-CoA  (cytosol)

7. Hexanoyl-CoA:(acceptor) 2,3-oxidoreductase (rxn03251), EC 1.3.3.6, 1.3.99.2, 1.3.99.3, 1.3.99.13, 1.3.99.-
   FADH2 + (2E)-Hexenoyl-CoA -> FAD + Hexanoyl-CoA  (cytosol)

8. Decanoyl-CoA:(acceptor) 2,3-oxidoreductase (rxn03253), EC 1.3.3.6, 1.3.99.3, 1.3.99.13, 1.3.99.-
   FADH2 + (2E)-Decenoyl-CoA -> FAD + Decanoyl-CoA  (cytosol)

9. primary_alcohol:NAD+ oxidoreductase (rxn05871), EC 1.1.1.1, 1.1.1.71
   NADH + H+ + RCHO -> NAD + 1-Alcohol  (cytosol)

10. Rubredoxin:NAD+ oxidoreductase (rxn06071), EC 1.18.1.1, 1.18.1.4
   NAD + Reduced rubredoxin <-> NADH + H+ + Oxidized rubredoxin  (cytosol)